Arginine and proline metabolism in Pseudomonas aeruginosa PAO1
Subsystem of reference_database_700 (csiro/PLUM), a genome-scale metabolic model of Pseudomonas aeruginosa PAO1. It holds 6 reactions and 4 genes.
The model file names no subsystems; reactions are grouped by the subsystem or pathway that their identifiers have in BiGG, VMH, KEGG or MetaCyc, so a group may be only a fragment of its pathway.

1. aminobutyraldehyde dehydrogenase (ABUTD), EC 1.2.1.-, 1.2.1.19, 1.2.1.3
   4-Aminobutanal + H2O + NAD+ -> 4-Aminobutanoate + 2 H+ + NADH  (cytosol)
   Genes: PA0219 or PA5312

2. L-glutamate 5-semialdehyde dehydratase (spontaneous) (G5SADs)
   L-Glutamate 5-semialdehyde <-> 1-Pyrroline-5-carboxylate + H2O + H+  (cytosol)

3. 5-Methylthio-5-deoxy-D-ribulose 1-phosphate dehydratase (MDRPD), EC 4.2.1.109
   5-Methylthio-5-deoxy-D-ribulose 1-phosphate -> 2,3-diketo5-methylthio-1-phosphopentane + H2O  (cytosol)
   Genes: PA1683

4. 2-keto-4-methylthiobutyrate transamination (UNK4)
   2-keto-4-methylthiobutyrate + L-Phenylalanine -> 2-oxo-3-p-tolylpropanate + L-Methionine  (cytosol)
   Genes: PA3139

5. L hydroxyproline reductase  NADP (HPROb), EC 1.5.1.12, 1.5.1.2
   L 1 Pyrroline 3 hydroxy 5 carboxylate C5H6NO3 + 2 H+ + NADPH -> Trans 4 Hydroxy L proline C5H9NO3 + NADP+  (cytosol)

6. Nitric Oxide Synthase (NO forming) (NOS2), EC 1.14.13.39
   2 N-(omega)-Hydroxyarginine + NADPH + 2 O2 -> 2 Nitric oxide + 2 L-Citrulline + 2 H2O + H+ + NADP+  (cytosol)

Genes: PA0219, PA5312, PA1683, PA3139